Path2Models BMID000000142787: Pyrimidine metabolism
Organism: Listeria monocytogenes serotype 4a (strain L99)
67 reactions and 45 genes.
The model assigns no subsystems; reactions are grouped by the KEGG pathway of their KEGG reaction, so a group may be only a fragment of its pathway. Arrows are two-way because the pipeline did not curate directions.

reaction | equation | compartment | EC | gene rule | PMID
ATP:UMP phosphotransferase | UDP + ADP <=> ATP + UMP(2-) | intracellular | 2.7.4.14, 2.7.4.22, 2.7.4.25, 2.7.4.4 | lmo4a_1369 or lmo4a_1996 | -
UMP:diphosphate phospho-alpha-D-ribosyltransferase | uracil + 5-phosphoribosyl diphosphate <=> diphosphate(3-) + UMP(2-) | intracellular | 2.4.2.9 | lmo4a_1897 or lmo4a_2540 | -
Orotidine-5'-phosphate:diphosphate phospho-alpha-D-ribosyl-transferase | orotate + 5-phosphoribosyl diphosphate <=> diphosphate(3-) + orotidine 5'-phosphate(3-) | intracellular | 2.4.2.10 | lmo4a_1888 | -
orotidine-5'-phosphate carboxy-lyase (UMP-forming) | H(+) + orotidine 5'-phosphate(3-) <=> CO(2) + UMP(2-) | intracellular | 4.1.1.23 | lmo4a_1889 | -
ATP:uridine 5'-phosphotransferase | H(+) + ADP + UMP(2-) <=> uridine + ATP | intracellular | 2.7.1.48 | lmo4a_1553 | -
UTP:uridine 5'-phosphotransferase | 2 H(+) + UDP + UMP(2-) <=> UTP (3-) + uridine | intracellular | 2.7.1.48 | lmo4a_1553 | -
GTP:uridine 5'-phosphotransferase | H(+) + uridine + GTP <=> H(+) + GDP(2-) + UMP(2-) | intracellular | 2.7.1.48 | lmo4a_1553 | -
GTP:cytidine 5'-phosphotransferase | H(+) + cytidine + GTP <=> H(+) + GDP(2-) + CMP | intracellular | 2.7.1.-, 2.7.1.48 | lmo4a_1553 | -
ITP:uridine 5'-phosphotransferase | 2 H(+) + UMP(2-) + IDP <=> uridine + ITP(3-) | intracellular | 2.7.1.48 | lmo4a_1553 | -
ITP:cytidine 5'-phosphotransferase | 2 H(+) + CMP + IDP <=> cytidine + ITP(3-) | intracellular | 2.7.1.48 | lmo4a_1553 | -
ATP:cytidine 5'-phosphotransferase | H(+) + CMP + ADP <=> ATP + cytidine | intracellular | 2.7.1.-, 2.7.1.48, 2.7.1.76 | lmo4a_1553 | -
UTP:cytidine 5'-phosphotransferase | 2 H(+) + UDP + CMP <=> UTP (3-) + cytidine | intracellular | 2.7.1.48 | lmo4a_1553 | -
dATP:cytidine 5'-phosphotransferase | H(+) + CMP + dADP <=> dATP + cytidine | intracellular | 2.7.1.48 | lmo4a_1553 | -
dGTP:cytidine 5'-phosphotransferase | 2 H(+) + CMP + dGDP <=> cytidine + dGTP(3-) | intracellular | 2.7.1.48 | lmo4a_1553 | -
dTTP:cytidine 5'-phosphotransferase | 2 H(+) + dTDP + CMP <=> cytidine + dTTP(3-) | intracellular | 2.7.1.48 | lmo4a_1553 | -
dCTP:cytidine 5'-phosphotransferase | 2 H(+) + CMP + dCDP <=> cytidine + dCTP(3-) | intracellular | 2.7.1.48 | lmo4a_1553 | -
dUTP:cytidine 5'-phosphotransferase | 2 H(+) + CMP + dUDP <=> cytidine + dUTP(3-) | intracellular | 2.7.1.48 | lmo4a_1553 | -
Cytidine-5'-monophosphate phosphohydrolase | H2O + CMP <=> cytidine + phosphate | intracellular | 3.1.3.1, 3.1.3.2, 3.1.3.5 | lmo4a_0155 | -
Cytidine aminohydrolase | H(+) + H2O + cytidine <=> NH4(+) + uridine | intracellular | 3.5.4.5 | lmo4a_1519 | -
UTP:ammonia ligase (ADP-forming) | 2 H(+) + CTP(3-) + ADP + phosphate <=> UTP (3-) + NH4(+) + ATP | intracellular | 6.3.4.2 | lmo4a_2560 | -
dCMP aminohydrolase | H(+) + H2O + dCMP(2-) <=> NH4(+) + dUMP | intracellular | 3.5.4.12, 3.5.4.14 | lmo4a_1539 | -
dUTP nucleotidohydrolase | H2O + dUTP(3-) <=> H(+) + diphosphate(3-) + dUMP | intracellular | 3.6.1.19, 3.6.1.23 | lmo4a_1748 or lmo4a_1219 | -
ATP:dUMP phosphotransferase | dUDP + ADP <=> dUMP + ATP | intracellular | 2.7.4.14, 2.7.4.22, 2.7.4.25, 2.7.4.4, 2.7.4.9, 2.7.4.- | lmo4a_2756 | -
ATP:deoxyuridine 5'-phosphotransferase | H(+) + dUMP + ADP <=> ATP + 2'-deoxyuridine | intracellular | 2.7.1.21, 2.7.1.76 | lmo4a_2546 | -
Deoxycytidine aminohydrolase | H(+) + H2O + 2'-deoxycytidine <=> NH4(+) + 2'-deoxyuridine | intracellular | 3.5.4.14, 3.5.4.5 | lmo4a_1519 | -
deoxyuridine:orthophosphate 2-deoxy-D-ribosyltransferase | 2'-deoxyuridine + phosphate <=> uracil + 2-deoxy-alpha-D-ribose 1-phosphate(2-) | intracellular | 2.4.2.1, 2.4.2.2, 2.4.2.23, 2.4.2.4 | lmo4a_1914 or lmo4a_2010 | -
uracil hydro-lyase (adding D-ribose 5-phosphate;pseudouridine-5'-phosphate-forming) | H2O + pseudouridine 5'-phosphate(2-) <=> uracil + D-ribose 5-phosphate | intracellular | 3.2.-.-, 4.2.1.70 | lmo4a_2337 | -
5,10-Methylenetetrahydrofolate:dUMP C-methyltransferase | (6R)-5,10-methylenetetrahydrofolate + dUMP <=> dTMP + dihydrofolate(2-) | intracellular | 2.1.1.45 | lmo4a_1932 | -
ATP:dTMP phosphotransferase | dTDP + ADP <=> dTMP + ATP | intracellular | 2.7.4.12, 2.7.4.9 | lmo4a_2756 | -
Thymidylate 5'-phosphohydrolase | H2O + dTMP <=> thymidine + phosphate | intracellular | 3.1.3.35, 3.1.3.5 | lmo4a_0155 | -
ATP:thymidine 5'-phosphotransferase | H(+) + dTMP + ADP <=> ATP + thymidine | intracellular | 2.7.1.21 | lmo4a_2546 | -
UTP:RNA uridylyltransferase | diphosphate(3-) + A 3'-phosphopolynucleotide <=> UTP (3-) + A 3'-phosphopolynucleotide | intracellular | 2.7.7.48, 2.7.7.52, 2.7.7.6 | lmo4a_0282 or lmo4a_0283 or lmo4a_1883 or lmo4a_2561 or lmo4a_2670 | -
polyribonucleotide:phosphate uridylyltransferase | UDP + A 3'-phosphopolynucleotide <=> A 3'-phosphopolynucleotide + phosphate | intracellular | 2.7.7.8 | lmo4a_1387 | -
CTP:RNA cytidylyltransferase (DNA-directed) | A 3'-phosphopolynucleotide + CTP(3-) <=> diphosphate(3-) + A 3'-phosphopolynucleotide | intracellular | 2.7.7.48, 2.7.7.6 | lmo4a_0282 or lmo4a_0283 or lmo4a_1883 or lmo4a_2561 or lmo4a_2670 | -
polyribonucleotide:phosphate cytidylyltransferase | CDP + A 3'-phosphopolynucleotide <=> A 3'-phosphopolynucleotide + phosphate | intracellular | 2.7.7.8 | lmo4a_1387 | -
Deoxycytidine triphosphate:DNA deoxynucleotidyltransferase (DNA-directed) | diphosphate(3-) + DNA <=> dCTP(3-) + DNA | intracellular | 2.7.7.7 | lmo4a_0002 or lmo4a_0182 or lmo4a_1376 or lmo4a_1537 or lmo4a_1621 or lmo4a_1630 or lmo4a_2767 | -
dCTP:uridine 5'-phosphotransferase | 2 H(+) + dCDP + UMP(2-) <=> uridine + dCTP(3-) | intracellular | 2.7.1.48 | lmo4a_1553 | -
2'-Deoxyuridine 5'-triphosphate:oxydized-thioredoxin 2'-oxidoreductase | thioredoxin + CTP(3-) <=> thioredoxin disulfide + H2O + dCTP(3-) | intracellular | 1.17.4.2 | lmo4a_0301 | -
ATP:dCDP phosphotransferase | H(+) + ATP + dCDP <=> dCTP(3-) + ADP | intracellular | 2.7.4.6 | lmo4a_1986 | -
2'-Deoxyuridine 5'-diphosphate:oxidized-thioredoxin 2'-oxidoreductase | thioredoxin + UDP <=> thioredoxin disulfide + H2O + dUDP | intracellular | 1.17.4.1 | lmo4a_2215 or lmo4a_2216 | -
dUTP:uridine 5'-phosphotransferase | 2 H(+) + dUDP + UMP(2-) <=> uridine + dUTP(3-) | intracellular | 2.7.1.48 | lmo4a_1553 | -
2'-Deoxyuridine 5'-triphosphate:oxydized-thioredoxin 2'-oxidoreductase | thioredoxin disulfide + H2O + dUTP(3-) <=> UTP (3-) + thioredoxin | intracellular | 1.17.4.2 | lmo4a_0301 | -
NADPH:oxidized-thioredoxin oxidoreductase | H(+) + thioredoxin disulfide + NADPH <=> thioredoxin + NADP(+) | intracellular | 1.6.4.5, 1.8.1.9 | lmo4a_2018 or lmo4a_2396 or lmo4a_2480 | -
2'-Deoxycytidine diphosphate:oxidized-thioredoxin 2'-oxidoreductase | thioredoxin + CDP <=> thioredoxin disulfide + H2O + dCDP | intracellular | 1.17.4.1 | lmo4a_2215 or lmo4a_2216 | -
ATP:dCMP phosphotransferase | dCDP + ADP <=> dCMP(2-) + ATP | intracellular | 2.7.4.14, 2.7.4.25, 2.7.4.- | lmo4a_1996 | -
2'-Deoxycytidine 5'-monophosphate phosphohydrolase | H2O + dCMP(2-) <=> 2'-deoxycytidine + phosphate | intracellular | 3.1.3.-, 3.1.3.5 | lmo4a_0155 | -
dCDP nucleotidohydrolase | H2O + dCDP <=> H(+) + dCMP(2-) + phosphate | intracellular | 3.6.1.12, 3.6.1.15, 3.6.1.19, 3.6.1.6, 3.6.1.9 | lmo4a_1996 | -
ATP:UDP phosphotransferase | H(+) + UDP + ATP <=> UTP (3-) + ADP | intracellular | 2.7.4.6 | lmo4a_1986 | -
UTP:L-glutamine amido-ligase (ADP-forming) | 2 H(+) + CTP(3-) + ADP + L-glutamate + phosphate <=> UTP (3-) + H2O + ATP + L-glutamine zwitterion | intracellular | 6.3.4.2 | lmo4a_2560 | -
hydrogen-carbonate:L-glutamine amido-ligase (ADP-forming, carbamate-phosphorylating) | H2O + 2 ATP + L-glutamine zwitterion + bicarbonate <=> 2 H(+) + carbamoyl phosphate(2-) + 2 ADP + L-glutamate + phosphate | intracellular | 6.3.5.5 | lmo4a_1892 or lmo4a_1893 | -
carbamoyl-phosphate:L-aspartate carbamoyltransferase | H(+) + N-carbamoyl-L-aspartate(2-) + phosphate <=> carbamoyl phosphate(2-) + L-aspartate(1-) | intracellular | 2.1.3.2 | lmo4a_1895 | -
Uridine triphosphate pyrophosphohydrolase | H(+) + diphosphate(3-) + UMP(2-) <=> UTP (3-) + H2O | intracellular | 3.1.3.31, 3.1.4.1, 3.6.1.19, 3.6.1.23, 3.6.1.8, 3.6.1.9 | lmo4a_1219 | -
ATP:dUDP phosphotransferase | H(+) + ATP + dUDP <=> dUTP(3-) + ADP | intracellular | 2.7.4.6 | lmo4a_1986 | -
dATP:uridine 5'-phosphotransferase | H(+) + dADP + UMP(2-) <=> dATP + uridine | intracellular | 2.7.1.48 | lmo4a_1553 | -
dGTP:uridine 5'-phosphotransferase | 2 H(+) + dGDP + UMP(2-) <=> uridine + dGTP(3-) | intracellular | 2.7.1.48 | lmo4a_1553 | -
dTTP:uridine 5'-phosphotransferase | 2 H(+) + dTDP + UMP(2-) <=> uridine + dTTP(3-) | intracellular | 2.7.1.48 | lmo4a_1553 | -
deoxythymidine triphosphate:DNA deoxynucleotidyltransferase (DNA-directed) | diphosphate(3-) + DNA <=> dTTP(3-) + DNA | intracellular | 2.7.7.7 | lmo4a_0002 or lmo4a_0182 or lmo4a_1376 or lmo4a_1537 or lmo4a_1621 or lmo4a_1630 or lmo4a_2767 | -
ATP:dTDP phosphotransferase | H(+) + dTDP + ATP <=> dTTP(3-) + ADP | intracellular | 2.7.4.6 | lmo4a_1986 | -
Uridine 5'-monophosphate phosphohydrolase | H2O + UMP(2-) <=> uridine + phosphate | intracellular | 3.1.3.1, 3.1.3.2, 3.1.3.25, 3.1.3.31, 3.1.3.5, 3.1.4.16 | lmo4a_0155 | -
Cytidine:orthophosphate alpha-D-ribosyltransferase | cytidine + phosphate <=> alpha-D-ribose 1-phosphate(2-) + cytosine | intracellular | 2.4.2.2 | lmo4a_2044 | -
Cytidine ribohydrolase | H2O + cytidine <=> beta-D-ribose + cytosine | intracellular | 3.2.2.1, 3.2.2.3, 3.2.2.8 | lmo4a_2044 | -
(S)-dihydroorotate:fumarate oxidoreductase | orotate + succinate(2-) <=> (S)-dihydroorotate + fumarate(2-) | intracellular | 1.3.98.1 | lmo4a_1890 | -
(S)-dihydroorotate amidohydrolase | H2O + (S)-dihydroorotate <=> H(+) + N-carbamoyl-L-aspartate(2-) | intracellular | 3.5.2.3 | lmo4a_1894 | -
(S)-dihydroorotate:quinone oxidoreductase | orotate + a quinol <=> a quinone + (S)-dihydroorotate | intracellular | 1.3.5.2 | lmo4a_1890 | -
(S)-dihydroorotate:NAD+ oxidoreductase | H(+) + NADH(2-) + orotate <=> (S)-dihydroorotate + NAD(+) | intracellular | 1.3.1.14, 1.3.3.2, 1.3.99.11 | lmo4a_1890 | -
ATP:CDP phosphotransferase | H(+) + CDP + ATP <=> CTP(3-) + ADP | intracellular | 2.7.4.3, 2.7.4.6 | lmo4a_1986 | -
ATP:CMP phosphotransferase | CDP + ADP <=> ATP + CMP | intracellular | 2.7.4.14, 2.7.4.25, 2.7.4.3 | lmo4a_1996 | -

Genes: lmo4a_2215, lmo4a_2216, lmo4a_1369, lmo4a_1996, lmo4a_1892, lmo4a_1893, lmo4a_1895, lmo4a_1894, lmo4a_1890, lmo4a_1888, lmo4a_1387, lmo4a_0282, lmo4a_0283, lmo4a_1883, lmo4a_2561, lmo4a_2670, lmo4a_1986, lmo4a_2560, lmo4a_1897, lmo4a_2540, lmo4a_1553, lmo4a_0155, lmo4a_1519, lmo4a_2044, lmo4a_2018, lmo4a_2396, lmo4a_2480, lmo4a_0301, lmo4a_0002, lmo4a_0182, lmo4a_1376, lmo4a_1537, lmo4a_1621, lmo4a_1630, lmo4a_2767, lmo4a_1539, lmo4a_1748, lmo4a_1219, lmo4a_2756, lmo4a_2546, lmo4a_1914, lmo4a_2010, lmo4a_1932, lmo4a_1889, lmo4a_2337